One subsystem of SRR9205982.asm1 (Gibbons-Lab/2021_microbiome_course_data), a genome-scale metabolic model of an organism or community that the file does not name: 3 reactions and 4 genes.
The model file names no subsystems; reactions are grouped by the subsystem or pathway that their identifiers have in BiGG, VMH, KEGG or MetaCyc, so a group may be only a fragment of its pathway.

reaction | equation | compartment | EC | gene rule | PMID
Phosphoribosylamine---glycine ligase | ATP + Glycine + 5-Phospho-beta-D-ribosylamine ⇌ ADP + N1-(5-Phospho-D-ribosyl)glycinamide + H+ + Phosphate | cytosol | 6.3.4.13 | k141_30_14 | -
Phosphoribosylformylglycinamidine cyclo-ligase | ATP + 2-(Formamido)-N1-(5-phospho-D-ribosyl)acetamidine → ADP + 5-amino-1-(5-phospho-D-ribosyl)imidazole + Phosphate + H+ | cytosol | 6.3.3.1 | k141_30_17 | -
Phosphoribosylaminoimidazole carboxylase  ATP dependent | 5-amino-1-(5-phospho-D-ribosyl)imidazole + ATP + CO2 + H2O → 5-amino-1-(5-phospho-D-ribosyl)imidazole-4-carboxylate + ADP + 2 H+ + Phosphate | cytosol | - | k141_30_21 and k141_30_22 | -

Genes: k141_30_21, k141_30_22, k141_30_14, k141_30_17

Subsystem: Purine metabolism (De novo)